EMBL GEMs Leuconostoc mesenteroides subsp mesenteroides ATCC 8293: Vitamins and Cofactor Biosynthesis
Organism: Leuconostoc mesenteroides subsp mesenteroides ATCC 8293
4 reactions and 2 genes.
The model file names no subsystems; reactions are grouped by the subsystem or pathway that their identifiers have in BiGG, VMH, KEGG or MetaCyc, so a group may be only a fragment of its pathway.

1. Hydroxymethylpyrimidine kinase (CTP) (HMPK2)
   4-Amino-5-hydroxymethyl-2-methylpyrimidine + CTP -> 4-Amino-2-methyl-5-phosphomethylpyrimidine + CDP + H+  (cytosol)
   Genes: WP_011679326.1

2. Hydroxymethylpyrimidine kinase (UTP) (HMPK3)
   4-Amino-5-hydroxymethyl-2-methylpyrimidine + UTP -> 4-Amino-2-methyl-5-phosphomethylpyrimidine + H+ + UDP  (cytosol)
   Genes: WP_011679326.1

3. Hydroxymethylpyrimidine kinase (GTP) (HMPK4)
   4-Amino-5-hydroxymethyl-2-methylpyrimidine + GTP -> 4-Amino-2-methyl-5-phosphomethylpyrimidine + GDP + H+  (cytosol)
   Genes: WP_011679326.1

4. Phosphopantothenate-cysteine ligase (PPNCL), EC 6.3.2.5
   D-4'-Phosphopantothenate + CTP + L-Cysteine -> N-((R)-4-Phosphopantothenoyl)-L-cysteine + CDP + H+ + Phosphate  (cytosol)
   Genes: WP_011679941.1

Genes: WP_011679326.1, WP_011679941.1